Cardiolipin Biosynthesis CL(11:0/a-13:0/21:0/a-25:0) (SMP0185823)

Organism: Homo sapiens
Category: Metabolite Pathway / Metabolic

Description:
Cardiolipin (CL) is an important component of the inner mitochondrial membrane where it constitutes about 20% of the total lipid composition. It is essential for the optimal function of numerous enzymes that are involved in mitochondrial energy metabolism (Wikipedia). Cardiolipin biosynthesis occurs mainly in the mitochondria, but there also exists an alternative synthesis route for CDP-diacylglycerol that takes place in the endoplasmic reticulum. This second route may supplement this pathway. All membrane-localized enzymes are coloured dark green in the image. First, dihydroxyacetone phosphate (or glycerone phosphate) from glycolysis is used by the cytosolic enzyme glycerol-3-phosphate dehydrogenase [NAD(+)] to synthesize sn-glycerol 3-phosphate. Second, the mitochondrial outer membrane enzyme glycerol-3-phosphate acyltransferase esterifies an acyl-group to the sn-1 position of sn-glycerol 3-phosphate to form 1-acyl-sn-glycerol 3-phosphate (lysophosphatidic acid or LPA). Third, the enzyme 1-acyl-sn-glycerol-3-phosphate acyltransferase converts LPA into phosphatidic acid (PA or 1,2-diacyl-sn-glycerol 3-phosphate) by esterifying an acyl-group to the sn-2 position of the glycerol backbone. PA is then transferred to the inner mitochondrial membrane to continue cardiolipin synthesis. Fourth, magnesium-dependent phosphatidate cytidylyltransferase catalyzes the conversion of PA into CDP-diacylglycerol. Fifth, CDP-diacylglycerol--glycerol-3-phosphate 3-phosphatidyltransferase synthesizes phosphatidylglycerophosphate (PGP). Sixth, phosphatidylglycerophosphatase and protein-tyrosine phosphatase dephosphorylates PGP to form phosphatidylglycerol (PG). Last, cardiolipin synthase catalyzes the synthesis of cardiolipin by transferring a phosphatidyl group from a second CDP-diacylglycerol to PG. It requires a divalent metal cation cofactor.

References:
PMID 16678169, PMID 21173190, PMID 22409430, PMID 18238778, PMID 16460752, PMID 24549054, PMID 7772607, PMID 14702039, PMID 17974005